De Novo Triacylglycerol Biosynthesis TG(a-25:0/a-15:0/18:0) (PW148657)

Organism: Mus musculus
Category: Metabolic
Propagated by homology from PW040052

Summary
A triglyceride (TG, triacylglycerol, TAG, or triacylglyceride) is an ester derived from glycerol and three fatty acids. Triglycerides are the main constituents of body fat in humans and other animals, as well as vegetable fat. They are also present in the blood to enable the bidirectional transference of adipose fat and blood glucose from the liver, and are a major component of human skin oils. (Wikipedia) De novo biosynthesis of triglycerides is also known as the phosphatidic acid pathway, and it is mainly associated with the liver and adipose tissue. All membrane-localized enzymes are coloured dark green in the image. First, dihydroxyacetone phosphate (or glycerone phosphate) from glycolysis is used by the cytosolic enzyme glycerol-3-phosphate dehydrogenase [NAD(+)] to synthesize sn-glycerol 3-phosphate. Second, the mitochondrial outer membrane enzyme glycerol-3-phosphate acyltransferase esterifies an acyl-group to the sn-1 position of sn-glycerol 3-phosphate to form 1-acyl-sn-glycerol 3-phosphate (lysophosphatidic acid or LPA). The next three steps are localized to the endoplasmic reticulum membrane. The enzyme 1-acyl-sn-glycerol-3-phosphate acyltransferase converts LPA into phosphatidic acid (1,2-diacyl-sn-glycerol 3-phosphate) by esterifying an acyl-group to the sn-2 position of the glycerol backbone. Next, magnesium-dependent phosphatidate phosphatase catalyzes the conversion of phosphatidic acid into diacylglycerol. Last, the enzyme diacylglycerol O-acyltransferase synthesizes triacylglycerol from diacylglycerol and a fatty acyl-CoA.

Reactions among these elements
1. Dihydroxyacetone phosphate + NADH => Glycerol 3-phosphate + NAD; catalysed by Glycerol-3-phosphate dehydrogenase [NAD(+)], cytoplasmic (Gpd1)
2. Anteisopentacosanoyl-CoA + Glycerol 3-phosphate => Coenzyme A + LysoPA(a-25:0/0:0); catalysed by Glycerol-3-phosphate acyltransferase (Gpam)
3. LysoPA(a-25:0/0:0) + Anteisopentadecanoyl-CoA => Coenzyme A + PA(a-25:0/a-15:0); catalysed by 1-Acyl-sn-glycerol-3-phosphate acyltransferase (Agpat2)
4. PA(a-25:0/a-15:0) + Water => DG(a-25:0/a-15:0/0:0) + Phosphate; catalysed by Phosphatidate phosphatase (Lpin1)
5. DG(a-25:0/a-15:0/0:0) + Stearoyl-CoA => TG(a-25:0/a-15:0/18:0) + Coenzyme A; catalysed by Diacylglycerol O-acyltransferase

Proteins
Glycerol-3-phosphate dehydrogenase [NAD(+)], cytoplasmic (Gpd1, P13707)

Metabolites
Anteisopentacosanoyl-CoA; Anteisopentadecanoyl-CoA; Coenzyme A; DG(a-25:0/a-15:0/0:0); Dihydroxyacetone phosphate; Glycerol 3-phosphate; Hydrogen Ion; LysoPA(a-25:0/0:0); NAD; NADH; PA(a-25:0/a-15:0); Phosphate; Stearoyl-CoA; TG(a-25:0/a-15:0/18:0); Water